161879.0 (lanl/friendlyNets): Amino sugar and nucleotide sugar metabolism
Organism: Corynebacterium kroppenstedtii
11 reactions and 8 genes.
The model file names no subsystems; reactions are grouped by the subsystem or pathway that their identifiers have in BiGG, VMH, KEGG or MetaCyc, so a group may be only a fragment of its pathway.

1. N-Acetyl-D-glucosamine-6-phosphate amidohydrolase, EC 3.5.1.25
   N-Acetyl-D-glucosamine 6-phosphate + H2O ⇌ Acetate + D-Glucosamine phosphate  (cytosol)
   Genes: QRQ65721.1

2. D-glucosamine-6-phosphate aminohydrolase (ketol isomerizing), EC 3.5.99.6
   H2O + D-Glucosamine phosphate → NH3 + D-fructose-6-phosphate  (cytosol)
   Genes: QRQ65720.1

3. D-Glucosamine 1-phosphate 1,6-phosphomutase, EC 5.4.2.10
   D-Glucosamine1-phosphate ⇌ D-Glucosamine phosphate  (cytosol)
   Genes: QRQ65820.1

4. ATP:N-acyl-D-mannosamine 6-phosphotransferase, EC 2.7.1.60
   N-Acetyl-D-mannosamine + ATP → N-Acetylmannosamine 6-phosphate + ADP + H+  (cytosol)
   Genes: QRQ65722.1

5. N-Acetyl-D-glucosamine 6-phosphate 2-epimerase, EC 5.1.3.9
   N-Acetyl-D-glucosamine 6-phosphate ⇌ N-Acetylmannosamine 6-phosphate  (cytosol)
   Genes: QRQ65723.1

6. UDP-N-acetylmuramate:NADP+ oxidoreductase, EC 1.1.1.158, 1.3.1.98
   NADP + UDP-MurNAc ⇌ UDP-N-acetylglucosamine enolpyruvate + NADPH + H+  (cytosol)
   Genes: QRQ65670.1

7. Acetyl-CoA:D-glucosamine-1-phosphate N-acetyltransferase, EC 2.3.1.157
   D-Glucosamine1-phosphate + Acetyl-CoA → N-Acetyl-D-glucosamine1-phosphate + CoA + H+  (cytosol)
   Genes: QRQ65035.1 and QRQ65035.1

8. UTP:N-acetyl-alpha-D-glucosamine-1-phosphate uridylyltransferase, EC 2.7.7.23
   UTP + N-Acetyl-D-glucosamine1-phosphate → PPi + UDP-N-acetylglucosamine  (cytosol)
   Genes: QRQ65035.1 and QRQ65035.1

9. Phosphoenolpyruvate:UDP-N-acetyl-D-glucosamine 1-carboxyvinyl-transferase, EC 2.5.1.7
   UDP-N-acetylglucosamine + Phosphoenolpyruvate → Phosphate + UDP-N-acetylglucosamine enolpyruvate  (cytosol)
   Genes: QRQ65877.1

10. UDP-N-acetyl-D-glucosamine 4-epimerase, EC 5.1.3.2, 5.1.3.7
   UDP-N-acetylglucosamine → UDP-N-acetyl-D-galactosamine  (cytosol)

11. UDP-N-acetyl-D-glucosamine 2-epimerase, EC 5.1.3.14
   UDP-N-acetylglucosamine → UDP-N-acetyl-D-mannosamine  (cytosol)